Gut microbiome atlas model msp_0824: Nicotinate and nicotinamide metabolism
Organism: [Clostridium] sp. CAG:967 (metagenomic species pangenome msp_0824)
15 reactions.
The model file names no subsystems; reactions are grouped by the subsystem or pathway that their identifiers have in BiGG, VMH, KEGG or MetaCyc, so a group may be only a fragment of its pathway.

reaction | equation | compartment | EC | gene rule | PMID
rxn00076: NAD+ phosphohydrolase | H2O + NAD => AMP + Nicotinamide ribonucleotide | cytosol | 3.6.1.22, 3.6.1.9 | - | -
rxn00105: ATP:nicotinamide-nucleotide adenylyltransferase | ATP + Nicotinamide ribonucleotide <=> NAD + PPi | cytosol | 2.7.7.1, 2.7.7.18 | - | -
rxn01669: Nicotinamide-D-ribonucleotide amidohydrolase | H2O + Nicotinamide ribonucleotide => NH3 + Nicotinate ribonucleotide | cytosol | 3.5.1.42 | - | -
rxn02155: ATP:nicotinamide-nucleotide adenylyltransferase | ATP + Nicotinate ribonucleotide <=> PPi + Deamido-NAD | cytosol | 2.7.7.1, 2.7.7.18 | - | -
rxn00190: Deamido-NAD+:L-glutamine amido-ligase (AMP-forming) | H2O + ATP + L-Glutamine + Deamido-NAD => NAD + PPi + AMP + L-Glutamate | cytosol | 6.3.5.1 | - | -
rxn02154: Deamino-NAD+ nucleotidohydrolase | H2O + Deamido-NAD => AMP + Nicotinate ribonucleotide | cytosol | 3.6.1.9, 3.6.1.22 | - | -
rxn02400: Nicotinate D-ribonucleotide phosphohydrolase | H2O + Nicotinate ribonucleotide => Phosphate + H+ + Nicotinate D-ribonucleoside | cytosol | 3.1.3.5 | - | -
rxn01647: Nicotinate D-ribonucleoside:orthophosphate ribosyltransferase | Phosphate + Nicotinate D-ribonucleoside <=> Niacin + Ribose 1-phosphate | cytosol | 2.4.2.1 | - | -
rxn01646: N-Ribosylnicotinamide:orthophosphate ribosyltransferase | Phosphate + N-Ribosylnicotinamide <=> Nicotinamide + Ribose 1-phosphate | cytosol | 2.4.2.1 | - | -
rxn02402: Nicotinate-nucleotide:pyrophosphate phosphoribosyltransferase | CO2 + PPi + Nicotinate ribonucleotide <=> 2 H+ + PRPP + Quinolinate | cytosol | 2.4.2.19 | - | -
rxn01670: Nicotinamide ribonucleotide phosphohydrolase | H2O + Nicotinamide ribonucleotide => Phosphate + H+ + N-Ribosylnicotinamide | cytosol | 3.1.3.5 | - | -
rxn00942: N-Ribosylnicotinamide ribohydrolase | H2O + N-Ribosylnicotinamide => H+ + D-Ribose + Nicotinamide | cytosol | 3.2.2.1 | - | -
rxn00077: ATP:NAD+ 2'-phosphotransferase | ATP + NAD => NADP + ADP | cytosol | 2.7.1.23 | - | -
rxn00338: L-aspartate oxidase | O2 + L-Aspartate => H2O2 + H+ + Iminoaspartate | cytosol | 1.4.3.16 | - | -
rxn02988: quinolinate synthase | Glycerone-phosphate + Iminoaspartate => 2 H2O + Phosphate + H+ + Quinolinate | cytosol | 2.5.1.72 | - | -